One subsystem of Genome-scale metabolic model for hepatocytes, iHepatocytes2322 (SysBioChalmers/EnzymeConstrained_humanModels), a genome-scale metabolic model of an organism or community that the file does not name: 51 reactions and 21 genes.

reaction | equation | compartment | EC | gene rule | PMID
Lactosylceramide 1, 3-N-Acetyl-Beta-D-Glucosaminyltransferase | LacCer pool + UDP-N-acetylglucosamine => lc3Cer + UDP | cytosol | 2.4.1.206 | B3GNT5 | -
Glucosaminylgalactosylglucosylceramide Beta-Galactosyltransferase | lc3Cer + UDP-galactose => lc4Cer + UDP | cytosol | 2.4.1.86 | B3GALT1 or B3GALT5 | -
HMR_0861 | CMP-N-acetylneuraminate + lc4Cer => 3-isoLM1 + CMP | cytosol | 2.4.99.6 | ST3GAL3 | -
HMR_0862 | 3-isoLM1 + GDP-L-fucose => fuc-3-isoLM1 + GDP | cytosol | 2.4.1.65 | FUT5 or FUT6 or FUT3 | -
HMR_0863 | GDP-L-fucose + lc4Cer => fuc-Lc4Cer + GDP | cytosol | 2.4.1.65 | FUT5 or FUT6 or FUT3 | -
Galactoside 2-Alpha-L-Fucosyltransferase | GDP-L-fucose + lc4Cer => GDP + IV2Fuc-Lc4Cer | cytosol | 2.4.1.69 | FUT1 or FUT2 | -
HMR 0867 | IV2Fuc-Lc4Cer + UDP-N-acetyl-D-galactosamine => type I A glycolipid + UDP | cytosol | 2.4.1.40 | ABO or ENSG00000256062 | -
3-Galactosyl-N-Acetylglucosaminide 4-Alpha-L-Fucosyltransferase | GDP-L-fucose + type I A glycolipid => fucacgalfucgalacglcgalgluside heparan sulfate + GDP | cytosol | 2.4.1.65 | FUT5 or FUT6 or FUT3 | -
Fucosylgalactoside 3-Alpha-Galactosyltransferase | IV2Fuc-Lc4Cer + UDP-galactose => type I B glycolipid + UDP | cytosol | 2.4.1.37 | ABO or ENSG00000256062 | -
3-Galactosyl-N-Acetylglucosaminide 4-Alpha-L-Fucosyltransferase | G00040 + GDP <=> GDP-L-fucose + type I B glycolipid | cytosol | 2.4.1.65 | FUT5 or FUT6 or FUT3 | -
HMR_0866 | G00038 + GDP-L-fucose => GDP + type I B glycolipid | cytosol | 2.4.1.69 | FUT1 or FUT2 | -
HMR_0871 | GDP-L-fucose + IV2Fuc-Lc4Cer => GDP + IV2Fuc,III4Fuc-Lc4Cer | cytosol | 2.4.1.65 | FUT5 or FUT6 or FUT3 | -
4-Galactosyl-N-Acetylglucosaminide 3-Alpha-L-Fucosyltransferase | GDP-L-fucose + sialyl-3-paragloboside => GDP + IV3NeuAc,III3Fuc-nLc4Cer | cytosol | 2.4.1.152, 2.4.1.- | FUT9 | -
HMR_0880 | GDP-L-fucose + nLc5Cer(G00051) => GDP + type II B antigen | cytosol | 2.4.1.69 | FUT1 or FUT2 | -
HMR_0882 | GDP-L-fucose + IV2Fuc-nLc4Cer => GDP + III3,IV2Fuc-nLc4Cer | cytosol | 2.4.1.152, 2.4.1.- | FUT9 | -
HMR_0883 | GDP-L-fucose + paragloboside => GDP + IV2Fuc-nLc4Cer | cytosol | 2.4.1.69 | FUT1 or FUT2 | -
HMR_0881 | IV2Fuc-nLc4Cer + UDP-galactose => type II B antigen + UDP | cytosol | 2.4.1.37 | ABO or ENSG00000256062 | -
HMR_0884 | IV2Fuc-nLc4Cer + UDP-N-acetyl-D-galactosamine => type II A antigen + UDP | cytosol | 2.4.1.40 | ABO or ENSG00000256062 | -
HMR_0885 | type II A antigen + UDP-galactose => G00057 + UDP | cytosol | 2.4.1.- | - | -
HMR_0886 | G00057 + GDP-L-fucose => GDP + type III H glycolipid | cytosol | 2.4.1.69 | FUT1 or FUT2 | -
HMR_0887 | type III H glycolipid + UDP-N-acetyl-D-galactosamine => type III A glycolipid + UDP | cytosol | 2.4.1.40 | ABO or ENSG00000256062 | -
HMR_0888 | GDP-L-fucose + paragloboside => GDP + III3Fuc-nLc4Cer | cytosol | 2.4.1.152, 2.4.1.65, 2.4.1.- | FUT5 or FUT6 or FUT3 or FUT9 | -
HMR_0893 | GDP-L-fucose + nLc8Cer => G00084 + GDP | cytosol | 2.4.1.152, 2.4.1.65, 2.4.1.- | FUT5 or FUT6 or FUT3 or FUT9 | -
HMR_0894 | G00084 + GDP-L-fucose => G00085 + GDP | cytosol | 2.4.1.152, 2.4.1.65, 2.4.1.- | FUT5 or FUT6 or FUT3 or FUT9 | -
HMR_0895 | G00085 + GDP-L-fucose => G00086 + GDP | cytosol | 2.4.1.152, 2.4.1.65, 2.4.1.- | FUT5 or FUT6 or FUT3 or FUT9 | -
HMR_0896 | GDP-L-fucose + nLc6Cer => GDP + V3Fuc-nLc6Cer | cytosol | 2.4.1.152, 2.4.1.65, 2.4.1.- | FUT5 or FUT6 or FUT3 or FUT9 | -
HMR_0897 | GDP-L-fucose + V3Fuc-nLc6Cer => GDP + V3Fuc,III3Fuc-nLc6Cer | cytosol | 2.4.1.152, 2.4.1.65, 2.4.1.- | FUT5 or FUT6 or FUT3 or FUT9 | -
HMR_0898 | GDP-L-fucose + nLc6Cer => GDP + VI2Fuc-nLc6 | cytosol | 2.4.1.69 | FUT1 or FUT2 | -
HMR_0899 | GDP-L-fucose + VI2Fuc-nLc6 => G00081 + GDP | cytosol | 2.4.1.152, 2.4.1.65, 2.4.1.- | FUT5 or FUT6 or FUT3 or FUT9 | -
HMR_0900 | G00081 + GDP-L-fucose => G00082 + GDP | cytosol | 2.4.1.152, 2.4.1.65, 2.4.1.- | FUT5 or FUT6 or FUT3 or FUT9 | -
HMR_0901 | UDP-galactose + VI2Fuc-nLc6 => G00083 + UDP | cytosol | 2.4.1.37 | ABO or ENSG00000256062 | -
HMR_0902 | UDP-N-acetyl-D-galactosamine + VI2Fuc-nLc6 => G00072 + UDP | cytosol | 2.4.1.40 | ABO or ENSG00000256062 | -
HMR_0903 | G00072 + UDP-galactose => G00073 + UDP | cytosol | 2.4.1.- | - | -
HMR_0904 | G00073 + GDP-L-fucose => G00074 + GDP | cytosol | 2.4.1.69 | FUT1 or FUT2 | -
HMR_0905 | G00074 + UDP-N-acetyl-D-galactosamine => type IIIAb + UDP | cytosol | 2.4.1.40 | ABO or ENSG00000256062 | -
Galactoside 2-Alpha-L-Fucosyltransferase | GDP-L-fucose + iso-nLc8Cer => GDP + monofucosyllactoisooctaosylceramide | cytosol | 2.4.1.69 | FUT1 or FUT2 | -
Galactoside 2-Alpha-L-Fucosyltransferase | GDP-L-fucose + monofucosyllactoisooctaosylceramide => G00079 + GDP | cytosol | 2.4.1.69 | FUT1 or FUT2 | -
4-Galactosyl-N-Acetylglucosaminide 3-Alpha-L-Fucosyltransferase | GDP-L-fucose + nLc6Cer => GDP + III3Fuc-nLc6Cer | cytosol | 2.4.1.152, 2.4.1.65, 2.4.1.- | FUT5 or FUT6 or FUT3 or FUT9 | -
HMR_0865 | lc4Cer + UDP-galactose => G00038 + UDP | cytosol | 2.4.1.87 | - | -
HMR 0875 | lc3Cer + UDP-galactose => paragloboside + UDP | cytosol | 2.4.1.- | B4GALT1 or B4GALT2 or B4GALT4 | -
Neolactotetraosylceramide Alpha-2, 3-Sialyltransferase | CMP-N-acetylneuraminate + paragloboside => CMP + sialyl-3-paragloboside | cytosol | 2.4.99.10 | ST3GAL6 | -
Alpha-N-Acetylneuraminate Alpha-2, 8-Sialyltransferase | CMP-N-acetylneuraminate + sialyl-3-paragloboside => 3,8-LD1 + CMP | cytosol | 2.4.99.8 | ST8SIA1 | -
HMR_0879 | paragloboside + UDP-galactose => nLc5Cer(G00051) + UDP | cytosol | 2.4.1.87 | - | -
N-Acetyllactosaminide Beta-1, 3-N-Acetylglucosaminyltransferase | paragloboside + UDP-N-acetylglucosamine => nLc5Cer + UDP | cytosol | 2.4.1.149, 2.4.1.- | B3GNT2 or B4GAT1 or B3GNT3 | -
HMR 0890 | nLc5Cer + UDP-galactose => nLc6Cer + UDP | cytosol | 2.4.1.- | B4GALT1 or B4GALT2 or B4GALT4 | -
HMR_0891 | nLc6Cer + UDP-N-acetylglucosamine => nLc7Cer + UDP | cytosol | 2.4.1.149, 2.4.1.- | B3GNT2 or B4GAT1 or B3GNT3 | -
HMR_0892 | nLc7Cer + UDP-galactose => nLc8Cer + UDP | cytosol | 2.4.1.- | - | -
HMR 0906 | nLc6Cer + UDP-N-acetylglucosamine => G00077 + UDP | cytosol | 2.4.1.150 | GCNT2 | -
HMR 0907 | G00077 + UDP-galactose => iso-nLc8Cer + UDP | cytosol | 2.4.1.- | - | -
HMR 0910 | CMP-N-acetylneuraminate + nLc6Cer => CMP + VI3NeuAc-nLc6Cer | cytosol | 2.4.99.10 | ST3GAL6 | -
UDP-Alpha-D-Galactose:Sphingosine 1-Beta-Galactosyltransferase | sphingosine + UDP-galactose <=> psychosine + UDP | cytosol | 2.4.1.23 | - | -

Genes: B3GNT5, B3GALT1, B3GALT5, ST3GAL3, FUT5, FUT6, FUT3, FUT1, FUT2, ABO, ENSG00000256062, B4GALT1, B4GALT2, B4GALT4, ST3GAL6, ST8SIA1, FUT9, B3GNT2, B4GAT1, B3GNT3, GCNT2

Subsystem: Glycosphingolipid biosynthesis-lacto and neolacto series